Phenylalanine metabolism in Enterococcus faecium
Subsystem of 1352.8996 (emmamglass/PATHGENN), a genome-scale metabolic model of Enterococcus faecium. It holds 12 reactions and 16 genes.
The model file names no subsystems; reactions are grouped by the subsystem or pathway that their identifiers have in BiGG, VMH, KEGG or MetaCyc, so a group may be only a fragment of its pathway.
The model names genes by KEGG entries, such as efc:EFAU004_01964. These are probably homologs, not this organism's own genes.

reaction | equation | compartment | EC | gene rule | PMID
rxn00540_c: 4-Hydroxy-2-Oxopentanoate Pyruvate-Lyase (Acetaldehyde-Forming) | Pyruvate + Acetaldehyde ⇌ 4-Hydroxy-2-oxovalerate | cytosol | 4.1.3.39 | efc:EFAU004_01964 | -
rxn01893_c: 2-oxopent-4-enoate hydratase | Oxopent-4-enoate + H2O ⇌ 4-Hydroxy-2-oxovalerate | cytosol | 4.2.1.80 | ebw:BWG_0239 | -
rxn37816_c: 2,3-Dehydroadipyl-Coa Hydratase | (3S)-3-Hydroxyadipyl-CoA ⇌ 5-Carboxy-2-pentenoyl-CoA + H2O | cytosol | 4.2.1.17 | dex:HWD60_13890 | -
rxn32389_c: 2-phenylacetamide amidohydrolase | 2-Phenylacetamide + H2O + H+ ⇌ PACT + NH3 | cytosol | 3.5.1.4 | lagg:B0E33_10030 or efc:EFAU004_00894 or vei:Veis_0353 | -
rxn30045_c: Phenylacetate-Coa Ligase | ATP + CoA + PACT → PPi + AMP + 2 H+ + Phenylacetyl-CoA | cytosol | 6.2.1.30 | dwd:DSCW_47150 or dba:Dbac_1405 or dov:DSCO28_35770 | -
rxn16679_c: Phenylacetyl-Coa:Oxygen Oxidoreductase (1,2-Epoxidizing) | Phenylacetyl-CoA + NADPH + O2 + H+ → 2-(1,2-Epoxy-1,2-dihydrophenyl)acetyl-CoA + H2O + NADP | cytosol | 1.14.13.149 | pof:GS400_12190 | -
rxn33688_c: Caffeoyl-CoA O-methyltransferase | Caffeoyl-CoA + S-Adenosyl-L-methionine ⇌ Feruloyl-CoA + S-Adenosyl-homocysteine + H+ | cytosol | 2.1.1.104 | bce:BC4378 | -
rxn38254_c: Phenylalanine Transaminase | L-Glutamate + Phenylpyruvate ⇌ 2-Oxoglutarate + L-Phenylalanine | cytosol | 2.6.1.1, 2.6.1.5, 2.6.1.57 | mdv:C5Q96_00430 or thq:T2812B_07765 | -
rxn32711_c: Acetaldehyde Dehydrogenase (Acetylating) | NAD + CoA + Acetaldehyde ⇌ NADH + Acetyl-CoA + H+ | cytosol | 1.2.1.10 | efc:EFAU004_00239 | -
rxn04598_c: trans-Cinnamate,NADH:oxygen oxidoreductase (2,3-hydroxylating) | (E)-Cinnamate + NADH + O2 + H+ → cis-3-(3-Carboxyethenyl)-3,5-cyclohexadiene-1,2-diol + NAD | cytosol | 1.14.12.19 | bfd:NCTC4823_03690 | -
rxn04597_c: 3-phenylpropanoate,NADH:oxygen oxidoreductase (2,3-hydroxylating) | Phenylpropanoate + NADH + O2 + H+ → cis-3-(3-carboxyethyl)-3,5-cyclohexadiene-1,2-diol + NAD | cytosol | 1.14.12.19 | bfd:NCTC4823_03690 | -
rxn01037_c: N-Benzoylglycine amidohydrolase | Hippurate + H2O ⇌ Glycine + Benzoate | cytosol | 3.5.1.32 | pphr:APZ00_02125 | -

Genes: efc:EFAU004_01964, dex:HWD60_13890, lagg:B0E33_10030, efc:EFAU004_00894, vei:Veis_0353, pof:GS400_12190, bce:BC4378, dwd:DSCW_47150, dba:Dbac_1405, dov:DSCO28_35770, mdv:C5Q96_00430, thq:T2812B_07765, efc:EFAU004_00239, ebw:BWG_0239, bfd:NCTC4823_03690, pphr:APZ00_02125